Path2Models BMID000000142384: Carbon fixation pathways in prokaryotes
Organism: Eubacterium rectale DSM 17629
19 reactions and 22 genes.
The model assigns no subsystems; reactions are grouped by the KEGG pathway of their KEGG reaction, so a group may be only a fragment of its pathway. Arrows are two-way because the pipeline did not curate directions.

reaction | equation | compartment | EC | gene rule | PMID
MNXR2338_i: (S)-malate hydro-lyase (fumarate-forming) | H2O + fumarate(2-) <=> (S)-malate | intracellular | 4.2.1.2 | EUR_32230 or EUR_32240 | -
MNXR341_i: Acetyl-CoA:acetyl-CoA C-acetyltransferase | CoA + acetoacetyl-CoA(4-) <=> 2 acetyl-CoA(4-) | intracellular | 2.3.1.16, 2.3.1.9 | EUR_03510 | -
MNXR4502_i: acetyl-CoA:phosphate acetyltransferase | CoA + acetyl phosphate(2-) <=> acetyl-CoA(4-) + phosphate | intracellular | 2.3.1.8 | EUR_10150 | -
MNXR358_i: Acetyl-CoA:carbon-dioxide ligase (ADP-forming) | H(+) + malonyl-CoA(5-) + ADP + phosphate <=> acetyl-CoA(4-) + ATP + bicarbonate | intracellular | 6.4.1.2 | EUR_06180 | -
MNXR4112_i: Pyruvate:carbon-dioxide ligase (ADP-forming) | pyruvate + ATP + bicarbonate <=> H(+) + oxaloacetate + ADP + phosphate | intracellular | 6.4.1.1 | EUR_12060 | -
MNXR389_i: acetyl-CoA:oxaloacetate C-acetyltransferase [(pro-S)-carboxymethyl-forming, ADP-phosphorylating] | CoA + citrate + ATP <=> acetyl-CoA(4-) + oxaloacetate + ADP + phosphate | intracellular | 2.3.3.8, 4.1.3.6 | EUR_22510 | -
MNXR56605_i: pyruvate:ferredoxin 2-oxidoreductase (CoA-acetylating) | H(+) + CO(2) + reduced ferredoxin + acetyl-CoA(4-) <=> CoA + oxidized ferredoxin + pyruvate | intracellular | 1.2.7.-, 1.2.7.1 | EUR_01190 or EUR_09880 | -
MNXR8397_i: carbon-monoxide,water:ferredoxin oxidoreductase | CO(2) + reduced ferredoxin <=> oxidized ferredoxin + H2O + carbon monoxide(1+) | intracellular | 1.2.7.4 | EUR_06050 | -
MNXR4389_i: ATP:pyruvate,phosphate phosphotransferase | pyruvate + ATP + phosphate <=> H(+) + diphosphate(3-) + AMP + phosphoenolpyruvate | intracellular | 2.7.9.1 | EUR_14520 | -
MNXR4381_i: phosphate:oxaloacetate carboxy-lyase (adding phosphate;phosphoenolpyruvate-forming) | H(+) + oxaloacetate + phosphate <=> CO(2) + H2O + phosphoenolpyruvate | intracellular | 4.1.1.31 | EUR_16600 | -
MNXR31729_i: Isocitrate:NADP+ oxidoreductase (decarboxylating) | CO(2) + 2-oxoglutarate + NADPH <=> NADP(+) + isocitrate(3-) | intracellular | 1.1.1.42 | EUR_16310 | -
MNXR3642_i: 5,10-methylenetetrahydrofolate:NADP+ oxidoreductase | (6R)-5,10-methylenetetrahydrofolate + NADP(+) <=> (6R)-5,10-methenyltetrahydrofolate + NADPH | intracellular | 1.5.1.5 | EUR_16200 | -
MNXR3641_i: 5,10-Methenyltetrahydrofolate 5-hydrolase (decyclizing) | H2O + (6R)-5,10-methenyltetrahydrofolate <=> H(+) + 10-formyltetrahydrofolate(2-) | intracellular | 3.5.4.9, 6.3.4.3 | EUR_16200 | -
MNXR2319_i: Formate:tetrahydrofolate ligase (ADP-forming) | ATP + formate + (6S)-5,6,7,8-tetrahydrofolate <=> 10-formyltetrahydrofolate(2-) + ADP + phosphate | intracellular | 3.5.4.9, 6.3.4.3 | EUR_16210 or EUR_19110 or EUR_21330 | -
MNXR4414_i: ATP:pyruvate,water phosphotransferase | H2O + pyruvate + ATP <=> 2 H(+) + AMP + phosphoenolpyruvate + phosphate | intracellular | 2.7.9.2 | EUR_05860 | -
MNXR390_i: ATP:acetate phosphotransferase | acetyl phosphate(2-) + ADP <=> acetate + ATP | intracellular | 2.7.2.1, 2.7.2.15 | EUR_09670 | -
MNXR3644_i: 5-methyltetrahydrofolate:NAD+ oxidoreductase | H(+) + NADH(2-) + (6R)-5,10-methylenetetrahydrofolate <=> 5-methyltetrahydrofolate(2-) + NAD(+) | intracellular | 1.5.1.20 | EUR_17720 | -
MNXR2899_i: (S)-3-Hydroxybutanoyl-CoA:NAD+ oxidoreductase | H(+) + NADH(2-) + acetoacetyl-CoA(4-) <=> (S)-3-hydroxybutanoyl-CoA(4-) + NAD(+) | intracellular | 1.1.1.157, 1.1.1.211, 1.1.1.35 | EUR_03520 | -
MNXR1863_i: (S)-3-Hydroxybutanoyl-CoA hydro-lyase | H2O + crotonoyl-CoA(4-) <=> (S)-3-hydroxybutanoyl-CoA(4-) | intracellular | 4.2.1.-, 4.2.1.116, 4.2.1.17, 4.2.1.55 | EUR_20510 | -